AGORA2 Clostridium botulinum Ba4 str 657: Phenylalanine metabolism
Organism: Clostridium botulinum Ba4 str 657
17 reactions and 25 genes.

- D-Erythrose 4-phosphate + H2O + Phosphoenolpyruvate => 2-Dehydro-3-deoxy-D-arabino-heptonate 7-phosphate + phosphate in the cytosol. 3-deoxy-D-arabino-heptulosonate 7-phosphate synthetase (EC 4.1.2.15), encoded by unknown genes and CLJ_RS09110.
- 2-Dehydro-3-deoxy-D-arabino-heptonate 7-phosphate => 3-Dehydroquinate + phosphate in the cytosol. 3-dehydroquinate synthase (EC 4.2.3.4), encoded by WP_003361908.1 or WP_003360700.1 or CLJ_RS09100 or CLJ_RS12735.
- 3-Dehydroquinate => 3-Dehydroshikimate + H2O in the cytosol. 3-dehydroquinate dehydratase, irreversible (EC 4.2.1.10), encoded by CLJ_RS11465 or WP_003362526.1.
- 3-Dehydroshikimate + H+ + NADPH <=> NADP+ + Shikimate in the cytosol. shikimate dehydrogenase (EC 1.1.1.25), encoded by CLJ_RS14710.
- ATP + Shikimate => ADP + H+ + Shikimate 5-phosphate in the cytosol. shikimate kinase (EC 2.7.1.71), encoded by 515621.3.2298_1.peg.
- Phosphoenolpyruvate + Shikimate 5-phosphate <=> 5-O-(1-Carboxyvinyl)-3-phosphoshikimate + phosphate in the cytosol. 3-phosphoshikimate 1-carboxyvinyltransferase (EC 2.5.1.19), encoded by 515621.3.1804.peg.
- 5-O-(1-Carboxyvinyl)-3-phosphoshikimate => chorismate + phosphate in the cytosol. chorismate synthase (EC 4.2.3.5), encoded by 515621.3.3461_9.peg.
- chorismate => Prephenate in the cytosol. chorismate mutase (EC 5.4.99.5), encoded by 515621.3.2201_11.peg.
- L-Arogenate + Oxaloacetate <=> L-aspartate + Prephenate in the cytosol. L-arogenate:2-oxoglutarate aminotransferase (EC 2.6.1.57), encoded by 515621.3.1153_21.peg or 515621.3.1290_16_21.peg or 515621.3.1290_16_21.peg or 515621.3.1351_21.peg or 515621.3.1902_20.peg or 515621.3.2426_21.peg or 515621.3.2428_21.peg or 515621.3.2595_21.peg or 515621.3.2821_21.peg or 515621.3.3527_21.peg or 515621.3.781_21.peg.
- H2O + 2-Hydroxy-6-oxonona-2,4-diene-1,9-dioate => H+ + 2-Oxopent-4-enoate + Succinate in the cytosol. 2-hydroxy-6-ketonona-2,4-dienedioic acid hydrolase (EC 3.7.1.-), encoded by CLJ_RS06285.
- H2O + 2-hydroxy-6-ketononatrienedioate => Fumarate + H+ + 2-Oxopent-4-enoate in the cytosol. 2-hydroxy-6-ketononotrienedioate hydrolase (EC 3.7.1.14), encoded by CLJ_RS06285.
- ATP + CoA + phenylacetate <=> AMP + phenylacetyl-CoA(4-) + Diphosphate in the cytosol. phenylacetate-CoA ligase (EC 6.2.1.30), no gene assigned.
- CoA + Oxidized ferredoxin + H+ + keto-phenylpyruvate <=> CO2 + Reduced ferredoxin + phenylacetyl-CoA(4-) in the cytosol. indolepyruvate ferredoxin oxidoreductase (phenylpyvurate) (EC 1.2.7.8), no gene assigned.
- trans-4-coumarate + H+ <=> 4-Vinylphenol + CO2 in the cytosol. phenylacrylic acid decarboxylase, encoded by WP_003361123.1.
- 2-Oxoglutarate + L-phenylalanine <=> L-glutamate + keto-phenylpyruvate in the cytosol. Phenylalanine Transaminase (EC 2.6.1.1, 2.6.1.42, 2.6.1.5, 2.6.1.57, 2.6.1.58, 2.6.1.9), encoded by 515621.3.1153_21.peg or 515621.3.1290_16_21.peg or 515621.3.1290_16_21.peg or 515621.3.1351_21.peg or 515621.3.1902_20.peg or 515621.3.2426_21.peg or 515621.3.2428_21.peg or 515621.3.2595_21.peg or 515621.3.2821_21.peg or 515621.3.3527_21.peg or 515621.3.781_21.peg.
- H+ + keto-phenylpyruvate => CO2 + phenylacetaldehyde in the cytosol. Phenylpyruvate decarboxylase, encoded by WP_003361123.1.
- H+ + L-phenylalanine => CO2 + 2-phenylethanamine in the cytosol. L-Phenylalanine Carboxy-Lyase (EC 4.1.1.28, 4.1.1.53), encoded by CLJ_RS02820.